Pathway: Microbial metabolism in diverse environments - Photorhabdus thracensis (part 1 of 2)
KEGG pathway ptt01120
Organism: Photorhabdus thracensis (Prokaryotes > Bacteria > Enterobacteria > Photorhabdus)
Derived from the reference map by orthology, which does not show that the pathway is active here.
Class: Pathway map

## Pentose phosphate pathway (Pentose phosphate cycle) (module M00004, complete in this genome)
(1) beta-D-Glucose 6-phosphate <=> D-Glucono-1,5-lactone 6-phosphate. beta-D-Glucose 6-phosphate + NADP+ <=> D-Glucono-1,5-lactone 6-phosphate + NADPH + H+ (R02736, EC 1.1.1.363, 1.1.1.49). Catalysed by glucose-6-phosphate 1-dehydrogenase: VY86_20345. Alternatively: beta-D-Glucose 6-phosphate + NAD+ <=> D-Glucono-1,5-lactone 6-phosphate + NADH + H+ (R10907, EC 1.1.1.363). Catalysed by glucose-6-phosphate 1-dehydrogenase: VY86_20345.
(2) D-Glucono-1,5-lactone 6-phosphate <=> 6-Phospho-D-gluconate. D-Glucono-1,5-lactone 6-phosphate + H2O <=> 6-Phospho-D-gluconate (R02035, EC 3.1.1.31). Catalysed by 6-phosphogluconolactonase: VY86_15150.
(3) 6-Phospho-D-gluconate <=> D-Ribulose 5-phosphate. 6-Phospho-D-gluconate + NADP+ <=> D-Ribulose 5-phosphate + CO2 + NADPH + H+ (R01528, EC 1.1.1.44). Catalysed by 6-phosphogluconate dehydrogenase: VY86_15450. Alternatively: 6-Phospho-D-gluconate + NAD+ <=> D-Ribulose 5-phosphate + CO2 + NADH + H+ (R10221, EC 1.1.1.343). Catalysed by 6-phosphogluconate dehydrogenase: VY86_15450.
(4) D-Ribulose 5-phosphate <=> D-Xylulose 5-phosphate (R01529, EC 5.1.3.1). Catalysed by ribulose-phosphate 3-epimerase: VY86_08330.
(5) From the product of step 3: D-Ribulose 5-phosphate <=> D-Ribose 5-phosphate. D-Ribose 5-phosphate <=> D-Ribulose 5-phosphate (R01056, EC 5.3.1.6). Catalysed by ribose 5-phosphate isomerase A: VY86_14540.
(6) D-Ribose 5-phosphate + D-Xylulose 5-phosphate <=> Sedoheptulose 7-phosphate + D-Glyceraldehyde 3-phosphate. Sedoheptulose 7-phosphate + D-Glyceraldehyde 3-phosphate <=> D-Ribose 5-phosphate + D-Xylulose 5-phosphate (R01641, EC 2.2.1.1). Catalysed by transketolase: VY86_02645.
(7) Sedoheptulose 7-phosphate + D-Glyceraldehyde 3-phosphate <=> D-Erythrose 4-phosphate + D-Fructose 6-phosphate (R08575, EC 2.2.1.2). Catalysed by transaldolase: VY86_05415.
(8) D-Erythrose 4-phosphate + D-Xylulose 5-phosphate <=> D-Fructose 6-phosphate + D-Glyceraldehyde 3-phosphate. D-Fructose 6-phosphate + D-Glyceraldehyde 3-phosphate <=> D-Erythrose 4-phosphate + D-Xylulose 5-phosphate (R01067, EC 2.2.1.1). Catalysed by transketolase: VY86_02645.
(9) D-Fructose 6-phosphate <=> alpha-D-Glucose 6-phosphate. alpha-D-Glucose 6-phosphate <=> D-Fructose 6-phosphate (R13199, EC 5.3.1.9). Catalysed by glucose-6-phosphate isomerase: pgi (VY86_05565).
(10) alpha-D-Glucose 6-phosphate <=> beta-D-Glucose 6-phosphate (R02739, EC 5.3.1.9). Catalysed by glucose-6-phosphate isomerase: pgi.

## Homoprotocatechuate degradation, homoprotocatechuate => 2-oxohept-3-enedioate (module M00533, complete in this genome)
(1) 3,4-Dihydroxyphenylacetate <=> 2-Hydroxy-5-carboxymethylmuconate semialdehyde. 3,4-Dihydroxyphenylacetate + Oxygen <=> 2-Hydroxy-5-carboxymethylmuconate semialdehyde (R03303, EC 1.13.11.15). Catalysed by 3,4-dihydroxyphenylacetate 2,3-dioxygenase: VY86_12520.
(2) 2-Hydroxy-5-carboxymethylmuconate semialdehyde <=> 5-Carboxymethyl-2-hydroxymuconate. 2-Hydroxy-5-carboxymethylmuconate semialdehyde + NAD+ + H2O <=> 5-Carboxymethyl-2-hydroxymuconate + NADH + H+ (R04418, EC 1.2.1.60). Catalysed by 5-carboxymethyl-2-hydroxymuconic-semialdehyde dehydrogenase: VY86_12515.
(3) 5-Carboxymethyl-2-hydroxymuconate <=> 5-Carboxy-2-oxohept-3-enedioate (R04379, EC 5.3.3.10). Catalysed by 5-carboxymethyl-2-hydroxymuconate isomerase: VY86_12525.
(4) 5-Carboxy-2-oxohept-3-enedioate <=> 2-Hydroxyhepta-2,4-dienedioate. 5-Carboxy-2-oxohept-3-enedioate <=> 2-Hydroxyhepta-2,4-dienedioate + CO2 (R04380, EC 4.1.1.68). Catalysed by 5-oxopent-3-ene-1,2,5-tricarboxylate decarboxylase / 2-hydroxyhepta-2,4-diene-1,7-dioate isomerase: VY86_12505, VY86_12510.
(5) 2-Hydroxyhepta-2,4-dienedioate <=> 2-Oxohept-3-enedioate. 2-Oxohept-3-enedioate <=> 2-Hydroxyhepta-2,4-dienedioate (R04134, EC 5.3.3.-). Catalysed by 5-oxopent-3-ene-1,2,5-tricarboxylate decarboxylase / 2-hydroxyhepta-2,4-diene-1,7-dioate isomerase: VY86_12505, VY86_12510.

## Methylcitrate cycle (module M00982, complete in this genome)
(1) Oxaloacetate + Propanoyl-CoA <=> 2-Methylcitrate. 2-Methylcitrate + CoA <=> Propanoyl-CoA + Oxaloacetate + H2O (R00931, EC 2.3.3.5). Catalysed by 2-methylcitrate synthase: VY86_14125.
(2) 2-Methylcitrate <=> 2-Methyl-trans-aconitate. Reaction R11263. No gene is listed for this step.
(3) 2-Methyl-trans-aconitate <=> (Z)-But-2-ene-1,2,3-tricarboxylate. Reaction R11264. No gene is listed for this step.
Alternative to steps 2-3: 2-Methylcitrate <=> (Z)-But-2-ene-1,2,3-tricarboxylate. 2-Methylcitrate <=> (Z)-But-2-ene-1,2,3-tricarboxylate + H2O (R04424, EC 4.2.1.79). Catalysed by 2-methylcitrate dehydratase: prpD (VY86_14120).
(4) (Z)-But-2-ene-1,2,3-tricarboxylate <=> (2S,3R)-3-Hydroxybutane-1,2,3-tricarboxylate. (2S,3R)-3-Hydroxybutane-1,2,3-tricarboxylate <=> (Z)-But-2-ene-1,2,3-tricarboxylate + H2O (R04425, EC 4.2.1.99). Catalysed by aconitate hydratase 2 / 2-methylisocitrate dehydratase: VY86_14580; aconitate hydratase A / 2-methylisocitrate dehydratase: VY86_19140.
(5) (2S,3R)-3-Hydroxybutane-1,2,3-tricarboxylate <=> Succinate. (2S,3R)-3-Hydroxybutane-1,2,3-tricarboxylate <=> Pyruvate + Succinate (R00409, EC 4.1.3.30). Catalysed by isocitrate/methylisocitrate lyase: VY86_05620; methylisocitrate lyase: prpB (VY86_14130).
(6) Succinate <=> Fumarate. Quinone + Succinate <=> Hydroquinone + Fumarate (R02164, EC 1.3.5.1). Catalysed by succinate dehydrogenase flavoprotein subunit: sdhA (VY86_14440); succinate dehydrogenase iron-sulfur subunit: sdhB (VY86_14435); succinate dehydrogenase cytochrome b subunit: VY86_14450; succinate dehydrogenase membrane anchor subunit: sdhD (VY86_14445); succinate dehydrogenase flavoprotein subunit: VY86_12865; succinate dehydrogenase iron-sulfur subunit: VY86_12860; succinate dehydrogenase subunit C: VY86_12855; succinate dehydrogenase subunit D: VY86_12850.
(7) Fumarate <=> (S)-Malate. (S)-Malate <=> Fumarate + H2O (R01082, EC 4.2.1.2). Catalysed by fumarate hydratase, class II: fumC (VY86_19445).
(8) (S)-Malate <=> Oxaloacetate. (S)-Malate + NAD+ <=> Oxaloacetate + NADH + H+ (R00342, EC 1.1.1.37). Catalysed by malate dehydrogenase: VY86_10255.

## Assimilatory sulfate reduction, sulfate => H2S (module M00176, complete in this genome)
(1) Sulfate <=> Adenylyl sulfate. ATP + Sulfate <=> Diphosphate + Adenylyl sulfate (R00529, EC 2.7.7.4). Catalysed by sulfate adenylyltransferase subunit 1: cysN (VY86_03580); sulfate adenylyltransferase subunit 2: VY86_03585.
(2) Adenylyl sulfate <=> 3'-Phosphoadenylyl sulfate. ATP + Adenylyl sulfate <=> ADP + 3'-Phosphoadenylyl sulfate (R00509, EC 2.7.1.25). Catalysed by adenylylsulfate kinase: VY86_03575.
(3) 3'-Phosphoadenylyl sulfate <=> Sulfite. Thioredoxin + 3'-Phosphoadenylyl sulfate <=> Thioredoxin disulfide + Sulfite + Adenosine 3',5'-bisphosphate (R02021, EC 1.8.4.8). Catalysed by phosphoadenosine phosphosulfate reductase: VY86_04175.
(4) Sulfite <=> Hydrogen sulfide. Hydrogen sulfide + 3 NADP+ + 3 H2O <=> Sulfite + 3 NADPH + 3 H+ (R00858, EC 1.8.1.2). Catalysed by sulfite reductase (NADPH) flavoprotein alpha-component: cysJ (VY86_04185); sulfite reductase (NADPH) hemoprotein beta-component: VY86_04180.

## Phosphate acetyltransferase-acetate kinase pathway, acetyl-CoA => acetate (module M00579, complete in this genome)
(1) Acetyl-CoA <=> Acetyl phosphate. Acetyl-CoA + Orthophosphate <=> CoA + Acetyl phosphate (R00230, EC 2.3.1.8). Catalysed by phosphate acetyltransferase: VY86_16175.
(2) Acetyl phosphate <=> Acetate. ATP + Acetate <=> ADP + Acetyl phosphate (R00315, EC 2.7.2.1). Catalysed by acetate kinase: VY86_16180.

## Reductive pentose phosphate cycle (Calvin cycle) (module M00165, partly present)
(1) CO2 + D-Ribulose 1,5-bisphosphate <=> 3-Phospho-D-glycerate. Reaction R00024. No gene is listed for this step.
(2) 3-Phospho-D-glycerate <=> 3-Phospho-D-glyceroyl phosphate. ATP + 3-Phospho-D-glycerate <=> ADP + 3-Phospho-D-glyceroyl phosphate (R01512, EC 2.7.2.3). Catalysed by phosphoglycerate kinase: VY86_02665.
(3) 3-Phospho-D-glyceroyl phosphate <=> D-Glyceraldehyde 3-phosphate. D-Glyceraldehyde 3-phosphate + Orthophosphate + NAD+ <=> 3-Phospho-D-glyceroyl phosphate + NADH + H+ (R01061, EC 1.2.1.12). Catalysed by glyceraldehyde 3-phosphate dehydrogenase (phosphorylating): VY86_18745.
(4) D-Glyceraldehyde 3-phosphate <=> Glycerone phosphate (R01015, EC 5.3.1.1). Catalysed by triosephosphate isomerase (TIM): VY86_07215.
(5) D-Glyceraldehyde 3-phosphate + Glycerone phosphate <=> D-Fructose 1,6-bisphosphate. D-Fructose 1,6-bisphosphate <=> Glycerone phosphate + D-Glyceraldehyde 3-phosphate (R01068, EC 4.1.2.13). Catalysed by fructose-bisphosphate aldolase, class II: VY86_02670; fructose-bisphosphate aldolase, class I: VY86_17390.
(6) D-Fructose 1,6-bisphosphate <=> D-Fructose 6-phosphate. D-Fructose 1,6-bisphosphate + H2O <=> D-Fructose 6-phosphate + Orthophosphate (R00762, EC 3.1.3.11). Catalysed by fructose-1,6-bisphosphatase I: VY86_10240.
(7) D-Fructose 6-phosphate + D-Glyceraldehyde 3-phosphate <=> D-Erythrose 4-phosphate + D-Xylulose 5-phosphate. Reaction R01067 (VY86_02645), as in step 8 of module M00004.
(8) D-Erythrose 4-phosphate + Glycerone phosphate <=> Sedoheptulose 1,7-bisphosphate. Sedoheptulose 1,7-bisphosphate <=> Glycerone phosphate + D-Erythrose 4-phosphate (R01829, EC 4.1.2.13). Catalysed by fructose-bisphosphate aldolase, class II: VY86_02670; fructose-bisphosphate aldolase, class I: VY86_17390.
(9) From the product of step 7: D-Erythrose 4-phosphate + D-Fructose 6-phosphate <=> Sedoheptulose 7-phosphate + D-Glyceraldehyde 3-phosphate. Reaction R08575 (VY86_05415), as in step 7 of module M00004.
(10) From the product of step 8: Sedoheptulose 1,7-bisphosphate <=> Sedoheptulose 7-phosphate. Reaction R01845. No gene is listed for this step.
(11) Sedoheptulose 7-phosphate + D-Glyceraldehyde 3-phosphate <=> D-Ribose 5-phosphate + D-Xylulose 5-phosphate. Reaction R01641 (VY86_02645), as in step 6 of module M00004.
(12) D-Ribose 5-phosphate <=> D-Ribulose 5-phosphate. Reaction R01056 (VY86_14540), as in step 5 of module M00004.
(13) From the product of step 11: D-Xylulose 5-phosphate <=> D-Ribulose 5-phosphate. Reaction R01529 (VY86_08330), as in step 4 of module M00004.
(14) D-Ribulose 5-phosphate <=> D-Ribulose 1,5-bisphosphate. ATP + D-Ribulose 5-phosphate <=> ADP + D-Ribulose 1,5-bisphosphate (R01523, EC 2.7.1.19). Catalysed by phosphoribulokinase: VY86_06110.

## Reductive citrate cycle (Arnon-Buchanan cycle) (module M00173, partly present)
(1) Acetyl-CoA <=> Pyruvate. Reaction R01196 or R10866. No gene is listed for this step.
(2) Pyruvate <=> Phosphoenolpyruvate. ATP + Pyruvate + H2O <=> AMP + Phosphoenolpyruvate + Orthophosphate (R00199, EC 2.7.9.2). Catalysed by pyruvate, water dikinase: VY86_18345.
(3) Phosphoenolpyruvate <=> Oxaloacetate. Orthophosphate + Oxaloacetate <=> H2O + Phosphoenolpyruvate + CO2 (R00345, EC 4.1.1.31). Catalysed by phosphoenolpyruvate carboxylase: VY86_07095.
(4) Oxaloacetate <=> (S)-Malate. Reaction R00342 (VY86_10255), as in step 8 of module M00982.
(5) (S)-Malate <=> Fumarate. Reaction R01082 (fumC), as in step 7 of module M00982.
(6) Fumarate <=> Succinate. Reaction R02164 (sdhA, sdhB, VY86_14450, sdhD, VY86_12865, VY86_12860, VY86_12855, VY86_12850), as in step 6 of module M00982.
(7) Succinate <=> Succinyl-CoA. ATP + Succinate + CoA <=> ADP + Orthophosphate + Succinyl-CoA (R00405, EC 6.2.1.5). Catalysed by succinyl-CoA synthetase alpha subunit: VY86_14415; succinyl-CoA synthetase beta subunit: sucC (VY86_14420).
(8) Succinyl-CoA <=> 2-Oxoglutarate. Reaction R01197. No gene is listed for this step.
(9) 2-Oxoglutarate <=> Isocitrate. Isocitrate + NADP+ <=> 2-Oxoglutarate + CO2 + NADPH + H+ (R00267, EC 1.1.1.42). Catalysed by isocitrate dehydrogenase: VY86_17315.
(10) Isocitrate <=> cis-Aconitate. Isocitrate <=> cis-Aconitate + H2O (R01900, EC 4.2.1.3). Catalysed by aconitate hydratase 2 / 2-methylisocitrate dehydratase: VY86_14580; aconitate hydratase A / 2-methylisocitrate dehydratase: VY86_19140.
(11) cis-Aconitate <=> Citrate. Citrate <=> cis-Aconitate + H2O (R01325, EC 4.2.1.3). Catalysed by aconitate hydratase 2 / 2-methylisocitrate dehydratase: VY86_14580; aconitate hydratase A / 2-methylisocitrate dehydratase: VY86_19140.
(12) Citrate <=> (3S)-Citryl-CoA. Reaction R01322. No gene is listed for this step.
(13) (3S)-Citryl-CoA <=> Oxaloacetate + Acetyl-CoA. Reaction R00354. No gene is listed for this step.

## Trans-cinnamate degradation, trans-cinnamate => acetyl-CoA (module M00545, partly present)
(1) trans-Cinnamate <=> cis-3-(3-Carboxyethenyl)-3,5-cyclohexadiene-1,2-diol. trans-Cinnamate + Oxygen + NADH + H+ <=> cis-3-(3-Carboxyethenyl)-3,5-cyclohexadiene-1,2-diol + NAD+ (R06783, EC 1.14.12.19). Catalysed by 3-phenylpropionate/trans-cinnamate dioxygenase ferredoxin reductase component: VY86_20015; 3-phenylpropionate/trans-cinnamate dioxygenase subunit alpha: VY86_20040; 3-phenylpropionate/trans-cinnamate dioxygenase subunit beta: VY86_20035; 3-phenylpropionate/trans-cinnamate dioxygenase ferredoxin component: VY86_20030.
(2) cis-3-(3-Carboxyethenyl)-3,5-cyclohexadiene-1,2-diol <=> trans-2,3-Dihydroxycinnamate. cis-3-(3-Carboxyethenyl)-3,5-cyclohexadiene-1,2-diol + NAD+ <=> trans-2,3-Dihydroxycinnamate + NADH + H+ (R06785, EC 1.3.1.87). Catalysed by 2,3-dihydroxy-2,3-dihydrophenylpropionate dehydrogenase: VY86_20025.
(3) From the substrate of step 1: trans-Cinnamate => trans-3-Hydroxycinnamate. Reaction R06781. No gene is listed for this step.
(4) trans-3-Hydroxycinnamate <=> trans-2,3-Dihydroxycinnamate. Reaction R06787. No gene is listed for this step.
(5) trans-2,3-Dihydroxycinnamate <=> 2-Hydroxy-6-ketononatrienedioate. trans-2,3-Dihydroxycinnamate + Oxygen <=> 2-Hydroxy-6-ketononatrienedioate (R06788, EC 1.13.11.16). Catalysed by 2,3-dihydroxyphenylpropionate 1,2-dioxygenase: VY86_20020.
(6) 2-Hydroxy-6-ketononatrienedioate <=> 2-Hydroxy-2,4-pentadienoate. 2-Hydroxy-6-ketononatrienedioate + H2O <=> 2-Hydroxy-2,4-pentadienoate + Fumarate (R06789, EC 3.7.1.14). Catalysed by 2-hydroxy-6-oxonona-2,4-dienedioate hydrolase: VY86_20050.
(7) 2-Hydroxy-2,4-pentadienoate <=> 4-Hydroxy-2-oxopentanoate. Reaction R02601. No gene is listed for this step.
(8) 4-Hydroxy-2-oxopentanoate <=> Acetaldehyde. Reaction R00750. No gene is listed for this step.
(9) Acetaldehyde <=> Acetyl-CoA. Acetaldehyde + CoA + NAD+ <=> Acetyl-CoA + NADH + H+ (R00228, EC 1.2.1.10). Catalysed by acetaldehyde dehydrogenase / alcohol dehydrogenase: VY86_18955.

## Semi-phosphorylative Entner-Doudoroff pathway, gluconate => glycerate-3P (module M00308, partly present)
(1) D-Gluconic acid <=> 2-Dehydro-3-deoxy-D-gluconate. Reaction R01538. No gene is listed for this step.
(2) 2-Dehydro-3-deoxy-D-gluconate <=> 2-Dehydro-3-deoxy-6-phospho-D-gluconate. ATP + 2-Dehydro-3-deoxy-D-gluconate <=> ADP + 2-Dehydro-3-deoxy-6-phospho-D-gluconate (R01541, EC 2.7.1.45). Catalysed by 2-dehydro-3-deoxygluconokinase: VY86_08845.
(3) 2-Dehydro-3-deoxy-6-phospho-D-gluconate <=> D-Glyceraldehyde 3-phosphate + Pyruvate (R05605, EC 4.1.2.14). Catalysed by 2-dehydro-3-deoxyphosphogluconate aldolase / (4S)-4-hydroxy-2-oxoglutarate aldolase: VY86_08850.
(4) D-Glyceraldehyde 3-phosphate <=> 3-Phospho-D-glyceroyl phosphate. Reaction R01061 (VY86_18745), as in step 3 of module M00165.
(5) 3-Phospho-D-glyceroyl phosphate <=> 3-Phospho-D-glycerate. Reaction R01512 (VY86_02665), as in step 2 of module M00165.

## Ectoine biosynthesis, aspartate => ectoine (module M00033, partly present)
(1) L-Aspartate <=> 4-Phospho-L-aspartate. ATP + L-Aspartate <=> ADP + 4-Phospho-L-aspartate (R00480, EC 2.7.2.4). Catalysed by aspartate kinase: VY86_05560; bifunctional aspartokinase / homoserine dehydrogenase 1: thrA (VY86_05365); bifunctional aspartokinase / homoserine dehydrogenase 2: metL (VY86_07130).
(2) 4-Phospho-L-aspartate <=> L-Aspartate 4-semialdehyde. L-Aspartate 4-semialdehyde + Orthophosphate + NADP+ <=> 4-Phospho-L-aspartate + NADPH + H+ (R02291, EC 1.2.1.11). Catalysed by aspartate-semialdehyde dehydrogenase: VY86_08035.
(3) L-Aspartate 4-semialdehyde <=> L-2,4-Diaminobutanoate. L-Glutamate + L-Aspartate 4-semialdehyde <=> 2-Oxoglutarate + L-2,4-Diaminobutanoate (R06977, EC 2.6.1.76). Catalysed by diaminobutyrate-2-oxoglutarate transaminase: VY86_04640.
(4) L-2,4-Diaminobutanoate <=> N(gamma)-Acetyldiaminobutyrate. Reaction R06978. No gene is listed for this step.
(5) N(gamma)-Acetyldiaminobutyrate <=> Ectoine. Reaction R06979. No gene is listed for this step.

## Further reactions
Acetyl-CoA <=> Malonyl-CoA. ATP + Acetyl-CoA + HCO3- <=> ADP + Orthophosphate + Malonyl-CoA (R00742, EC 6.4.1.2). Catalysed by acetyl-CoA carboxylase, biotin carboxylase subunit: VY86_13145; acetyl-CoA carboxylase carboxyl transferase subunit alpha: VY86_04350, VY86_08305; acetyl-CoA carboxylase carboxyl transferase subunit beta: VY86_00390; acetyl-CoA carboxylase biotin carboxyl carrier protein: VY86_13150; acetyl-CoA/propionyl-CoA/long-chain acyl-CoA carboxylase, biotin carboxylase, biotin carboxyl carrier protein: VY86_10790.
3-Hydroxypropionyl-CoA <=> Propenoyl-CoA. 3-Hydroxypropionyl-CoA <=> Propenoyl-CoA + H2O (R03045, EC 4.2.1.17). Catalysed by 3-hydroxyacyl-CoA dehydrogenase / enoyl-CoA hydratase / 3-hydroxybutyryl-CoA epimerase: fadJ (VY86_00545); 3-hydroxyacyl-CoA dehydrogenase / enoyl-CoA hydratase / 3-hydroxybutyryl-CoA epimerase / enoyl-CoA isomerase: fadB (VY86_10980).
Propenoyl-CoA <=> Propanoyl-CoA. Propanoyl-CoA + NADP+ <=> Propenoyl-CoA + NADPH + H+ (R00919, EC 1.3.1.-). Catalysed by acrylyl-CoA reductase (NADPH): VY86_13160.
Propanoyl-CoA <=> (S)-Methylmalonyl-CoA. ATP + Propanoyl-CoA + HCO3- <=> ADP + Orthophosphate + (S)-Methylmalonyl-CoA (R01859, EC 6.4.1.3). Catalysed by acetyl-CoA/propionyl-CoA/long-chain acyl-CoA carboxylase, biotin carboxylase, biotin carboxyl carrier protein: VY86_10790.
Crotonoyl-CoA <=> (S)-3-Hydroxybutanoyl-CoA. (S)-3-Hydroxybutanoyl-CoA <=> Crotonoyl-CoA + H2O (R03026, EC 4.2.1.17). Catalysed by 3-hydroxyacyl-CoA dehydrogenase / enoyl-CoA hydratase / 3-hydroxybutyryl-CoA epimerase: fadJ; 3-hydroxyacyl-CoA dehydrogenase / enoyl-CoA hydratase / 3-hydroxybutyryl-CoA epimerase / enoyl-CoA isomerase: fadB.
(S)-3-Hydroxybutanoyl-CoA <=> Acetoacetyl-CoA. (S)-3-Hydroxybutanoyl-CoA + NAD+ <=> Acetoacetyl-CoA + NADH + H+ (R01975, EC 1.1.1.35). Catalysed by 3-hydroxyacyl-CoA dehydrogenase / enoyl-CoA hydratase / 3-hydroxybutyryl-CoA epimerase: fadJ; 3-hydroxyacyl-CoA dehydrogenase / enoyl-CoA hydratase / 3-hydroxybutyryl-CoA epimerase / enoyl-CoA isomerase: fadB.
Acetoacetyl-CoA <=> Acetyl-CoA. 2 Acetyl-CoA <=> CoA + Acetoacetyl-CoA (R00238, EC 2.3.1.16, 2.3.1.9). Catalysed by acetyl-CoA C-acetyltransferase: VY86_02975; acetyl-CoA acyltransferase: VY86_00550, fadA (VY86_10975).
2-Hydroxymuconate <=> gamma-Oxalocrotonate (R03966, EC 5.3.2.6). Catalysed by 4-oxalocrotonate tautomerase: VY86_09545, VY86_20095.
2-Hydroxy-5-methyl-cis,cis-muconate <=> 2-Oxo-5-methyl-cis-muconate (R05389, EC 5.3.2.6). Catalysed by 4-oxalocrotonate tautomerase: VY86_09545, VY86_20095.
Oxaloacetate + Acetyl-CoA <=> Citrate. Citrate + CoA <=> Acetyl-CoA + H2O + Oxaloacetate (R00351, EC 2.3.3.1, 2.3.3.5). Catalysed by citrate synthase: gltA (VY86_14455); 2-methylcitrate synthase: VY86_14125.
Isocitrate <=> Oxalosuccinate. Isocitrate + NADP+ <=> Oxalosuccinate + NADPH + H+ (R01899, EC 1.1.1.42). Catalysed by isocitrate dehydrogenase: VY86_17315.
Oxalosuccinate <=> 2-Oxoglutarate. Oxalosuccinate <=> 2-Oxoglutarate + CO2 (R00268, EC 1.1.1.42). Catalysed by isocitrate dehydrogenase: VY86_17315.
2-Oxoglutarate <=> L-Glutamate. L-Glutamate + NADP+ + H2O <=> 2-Oxoglutarate + Ammonia + NADPH + H+ (R00248, EC 1.4.1.13, 1.4.1.4). Catalysed by glutamate dehydrogenase (NADP+): VY86_08590; glutamate synthase (NADPH) large chain: gltB (VY86_13365); glutamate synthase (NADPH) small chain: VY86_13360.
5-Oxopentanoate <=> Glutarate. 5-Oxopentanoate + NAD+ + H2O <=> Glutarate + NADH + H+ (R02401, EC 1.2.1.20). Catalysed by succinate-semialdehyde dehydrogenase / glutarate-semialdehyde dehydrogenase: gabD (VY86_12535).
(R)-2-Hydroxyglutarate <=> 2-Oxoglutarate (R13036, EC 1.1.-.-). Catalysed by (R)-2-hydroxyglutarate dehydrogenase: VY86_18355.
Glycine <=> L-Serine. 5,10-Methylenetetrahydrofolate + Glycine + H2O <=> Tetrahydrofolate + L-Serine (R00945, EC 2.1.2.1). Catalysed by glycine hydroxymethyltransferase: VY86_00875.
Hydroxypyruvate <=> D-Glycerate. D-Glycerate + NAD+ <=> Hydroxypyruvate + NADH + H+ (R01388, EC 1.1.1.81). Catalysed by glyoxylate/hydroxypyruvate reductase: ghrA (VY86_20555).
D-Glycerate <=> 2-Phospho-D-glycerate. D-Glycerate + ATP <=> 2-Phospho-D-glycerate + ADP (R08572, EC 2.7.1.165). Catalysed by glycerate 2-kinase: VY86_12960.
2-Phospho-D-glycerate <=> Phosphoenolpyruvate. 2-Phospho-D-glycerate <=> Phosphoenolpyruvate + H2O (R00658, EC 4.2.1.11). Catalysed by enolase 1/2/3: eno (VY86_03880).
5-Carboxy-2-pentenoyl-CoA <=> (3S)-3-Hydroxyadipyl-CoA. 5-Carboxy-2-pentenoyl-CoA + H2O <=> (3S)-3-Hydroxyadipyl-CoA (R06942, EC 4.2.1.17). Catalysed by 3-hydroxyacyl-CoA dehydrogenase / enoyl-CoA hydratase / 3-hydroxybutyryl-CoA epimerase: fadJ; 3-hydroxyacyl-CoA dehydrogenase / enoyl-CoA hydratase / 3-hydroxybutyryl-CoA epimerase / enoyl-CoA isomerase: fadB.
(3S)-3-Hydroxyadipyl-CoA <=> 3-Oxoadipyl-CoA. (3S)-3-Hydroxyadipyl-CoA + NAD+ <=> 3-Oxoadipyl-CoA + NADH + H+ (R06941, EC 1.1.1.35). Catalysed by 3-hydroxyacyl-CoA dehydrogenase / enoyl-CoA hydratase / 3-hydroxybutyryl-CoA epimerase: fadJ; 3-hydroxyacyl-CoA dehydrogenase / enoyl-CoA hydratase / 3-hydroxybutyryl-CoA epimerase / enoyl-CoA isomerase: fadB.
3-Oxoadipyl-CoA <=> Succinyl-CoA. Succinyl-CoA + Acetyl-CoA <=> CoA + 3-Oxoadipyl-CoA (R00829, EC 2.3.1.16). Catalysed by acetyl-CoA acyltransferase: VY86_00550, fadA.
Acetate <=> Acetyl-CoA. ATP + Acetate + CoA <=> AMP + Diphosphate + Acetyl-CoA (R00235, EC 6.2.1.1). Catalysed by acetyl-CoA synthetase: VY86_08235.
10-Formyltetrahydrofolate <=> 5,10-Methenyltetrahydrofolate. 5,10-Methenyltetrahydrofolate + H2O <=> 10-Formyltetrahydrofolate + H+ (R01655, EC 3.5.4.9). Catalysed by methylenetetrahydrofolate dehydrogenase (NADP+) / methenyltetrahydrofolate cyclohydrolase: VY86_03135.
5,10-Methenyltetrahydrofolate <=> 5,10-Methylenetetrahydrofolate. 5,10-Methylenetetrahydrofolate + NADP+ <=> 5,10-Methenyltetrahydrofolate + NADPH (R01220, EC 1.5.1.5). Catalysed by methylenetetrahydrofolate dehydrogenase (NADP+) / methenyltetrahydrofolate cyclohydrolase: VY86_03135.
5,10-Methylenetetrahydrofolate <=> 5-Methyltetrahydrofolate. 5-Methyltetrahydrofolate + NAD+ <=> 5,10-Methylenetetrahydrofolate + NADH + H+ (R07168, EC 1.5.1.54). Catalysed by methylenetetrahydrofolate reductase (NADH): metF (VY86_07125).
(2R)-3-Sulfolactate <=> 3-Sulfopyruvate. (2R)-3-Sulfolactate + NAD+ <=> 3-Sulfopyruvate + NADH + H+ (R07136, EC 1.1.1.37). Catalysed by malate dehydrogenase: VY86_10255.
Ascorbate <=> L-Ascorbate 6-phosphate. Protein N(pi)-phospho-L-histidine + Ascorbate <=> Protein histidine + L-Ascorbate 6-phosphate (R07671, EC 2.7.1.194). Catalysed by ascorbate PTS system EIIA or EIIAB component: cmtB (VY86_21095); ascorbate PTS system EIIB component: VY86_21090; ascorbate PTS system EIIC component: VY86_21085.
D-Galacturonate <=> D-Tagaturonate (R01983, EC 5.3.1.12). Catalysed by glucuronate isomerase: VY86_08840.
3-Oxopropanoate <=> Acetyl-CoA. 3-Oxopropanoate + CoA + NAD+ <=> Acetyl-CoA + CO2 + NADH + H+ (R00705, EC 1.2.1.18, 1.2.1.27). Catalysed by malonate-semialdehyde dehydrogenase (acetylating) / methylmalonate-semialdehyde dehydrogenase: VY86_21940.
3-Oxopropanoate <=> Acetyl-CoA. 3-Oxopropanoate + CoA + NADP+ <=> Acetyl-CoA + CO2 + NADPH + H+ (R00706, EC 1.2.1.18). Catalysed by malonate-semialdehyde dehydrogenase (acetylating) / methylmalonate-semialdehyde dehydrogenase: VY86_21940.
D-Fructose 6-phosphate <=> D-Fructose 1,6-bisphosphate. ATP + D-Fructose 6-phosphate <=> ADP + D-Fructose 1,6-bisphosphate (R00756, EC 2.7.1.11). Catalysed by 6-phosphofructokinase 1: VY86_07225.
Oxaloacetate <=> Phosphoenolpyruvate. ATP + Oxaloacetate <=> ADP + Phosphoenolpyruvate + CO2 (R00341, EC 4.1.1.49). Catalysed by phosphoenolpyruvate carboxykinase (ATP): VY86_08420.
(S)-Malate <=> Pyruvate + CO2. (S)-Malate + NADP+ <=> Pyruvate + CO2 + NADPH + H+ (R00216, EC 1.1.1.40). Catalysed by malate dehydrogenase (oxaloacetate-decarboxylating)(NADP+): VY86_17930.
Salicylate <=> 2,5-Dihydroxybenzoate. Salicylate + NADH + Oxygen + H+ <=> 2,5-Dihydroxybenzoate + NAD+ + H2O (R07709, EC 1.14.13.172). Catalysed by salicylate 5-hydroxylase large subunit: VY86_00155; salicylate 5-hydroxylase small subunit: VY86_00150.
Salicylate <=> 2,5-Dihydroxybenzoate. Salicylate + NADPH + Oxygen + H+ <=> 2,5-Dihydroxybenzoate + NADP+ + H2O (R07710, EC 1.14.13.172). Catalysed by salicylate 5-hydroxylase large subunit: VY86_00155; salicylate 5-hydroxylase small subunit: VY86_00150.
Acetaldehyde <=> Acetate. Acetaldehyde + NAD+ + H2O <=> Acetate + NADH + H+ (R00710, EC 1.2.1.3). Catalysed by aldehyde dehydrogenase (NAD+): VY86_14745.
Glycolate <=> Glyoxylate. Glycolate + NADP+ <=> Glyoxylate + NADPH + H+ (R00465, EC 1.1.1.79). Catalysed by glyoxylate/hydroxypyruvate reductase: ghrA.
Succinate + 2-Hydroxy-2,4-pentadienoate <=> 2-Hydroxy-6-oxonona-2,4-diene-1,9-dioate. 2-Hydroxy-2,4-pentadienoate + Succinate <=> 2-Hydroxy-6-oxonona-2,4-diene-1,9-dioate + H2O (R02603, EC 3.7.1.14). Catalysed by 2-hydroxy-6-oxonona-2,4-dienedioate hydrolase: VY86_20050.
